One subsystem of 418136.12 (emmamglass/Bacterial_Pathogens_GENRE_Database), a genome-scale metabolic model of Francisella tularensis subsp. tularensis WY96-3418: 20 reactions and 19 genes.
The model file names no subsystems; reactions are grouped by the subsystem or pathway that their identifiers have in BiGG, VMH, KEGG or MetaCyc, so a group may be only a fragment of its pathway.
The model names genes by KEGG entries, such as ftw:FTW_1328. These are probably homologs, not this organism's own genes.

reaction | equation | compartment | EC | gene rule | PMID
chorismate pyruvate-lyase (4-hydroxybenzoate-forming) | Chorismate -> Pyruvate + 4-Hydroxybenzoate | cytosol | 4.1.3.40 | ftu:FTT_0857c | -
All-Trans-Octaprenyl-Diphosphate:4-Hydroxybenzoate 3-Octaprenyltransferase | Farnesylfarnesylgeraniol + 4-Hydroxybenzoate -> 3-Octaprenyl-4-hydroxybenzoate + PPi + H+ | cytosol | 2.5.1.-, 2.5.1.39 | ftw:FTW_1328 | -
Polyisopentenylpyrolinate:4-hydroxybenzoate nonaprenyltransferase | Polyprenyl diphosphate + 4-Hydroxybenzoate <-> 4-Hydroxy-3-polyprenylbenzoate + PPi + H+ | cytosol | 2.5.1.-, 2.5.1.39 | ftw:FTW_1328 | -
R05614 | 2-Octaprenyl-3-methyl-5-hydroxy-6-methoxy-1,4-benzoquinone + S-Adenosyl-L-methionine <-> Ubiquinone-8 + S-Adenosyl-homocysteine + 3 H+ | cytosol | 2.1.1.64 | wba:UR17_C0001G0511 or ftw:FTW_0310 | -
S-Adenosyl-L-Methionine:3-(All-Trans-Octaprenyl)Benzene-1,2-Diol 2-O-Methyltransferase | 2-Octaprenyl-6-hydroxyphenol + S-Adenosyl-L-methionine <-> 2-Octaprenyl-6-methoxyphenol + S-Adenosyl-homocysteine + H+ | cytosol | 2.1.1.222 | wba:UR17_C0001G0511 or ftw:FTW_0310 | -
S-Adenosyl-L-Methionine:3-Polyprenylcatechol 1-O-Methyltransferase; | 3-Polyprenylcatechol + S-Adenosyl-L-methionine <-> S-Adenosyl-homocysteine + H+ + 2-Polyprenyl-6-methoxyphenol | cytosol | 2.1.1.-, 2.1.1.222 | wba:UR17_C0001G0511 or ftw:FTW_0310 | -
R08781 | 2-Polyprenyl-3-methyl-5-hydroxy-6-methoxy-1,4-benzoquinone + S-Adenosyl-L-methionine <-> S-Adenosyl-homocysteine + Q | cytosol | 2.1.1.114, 2.1.1.64 | wba:UR17_C0001G0511 or ftw:FTW_0310 | -
R08774 | S-Adenosyl-L-methionine + 2-Polyprenyl-6-methoxy-1,4-benzoquinone <-> 2-Polyprenyl-3-methyl-6-methoxy-1,4-benzoquinone + S-Adenosyl-homocysteine + H+ | cytosol | 2.1.1.201 | ftw:FTW_0751 or mrs:Murru_2044 | -
S-Adenosyl-L-Methione:Demethylmenaquinone Methyltransferase | 2dmmq7 + S-Adenosyl-L-methionine <-> S-Adenosyl-homocysteine + H+ + mql7 | cytosol | 2.1.1.163 | ftw:FTW_0751 or mrs:Murru_2044 | -
S-adenosyl-L-methione:demethylmenaquinol methyltransferase | Demethylmenaquinol + S-Adenosyl-L-methionine <-> S-Adenosyl-homocysteine + H+ + Menaquinol | cytosol | 2.1.1.163 | ftw:FTW_0751 or mrs:Murru_2044 | -
Nadh:Menaquinone Oxidoreductase | mql7 + NADH + H+ <-> Menaquinol + NAD | cytosol | 1.6.5.2 | ftu:FTT_0212c or fto:X557_03670 or meth:MBMB1_1731 or esj:SJ05684_b55300 or ftn:FTN_1280 or dat:HRM2_16600 | -
R08775 | NADPH + O2 + 2-Polyprenyl-3-methyl-6-methoxy-1,4-benzoquinone <-> 2-Polyprenyl-3-methyl-5-hydroxy-6-methoxy-1,4-benzoquinone + H2O + NADP | cytosol | 1.14.13.- | limn:HKT17_09980 or ftu:FTT_0537 | -
R08773 | 2-Polyprenyl-6-methoxyphenol + O2 <-> 2-Polyprenyl-6-methoxy-1,4-benzoquinone + H2O | cytosol | 1.14.13.- | ftu:FTT_1218c | -
Tyrosine Transaminase | 2-Oxoglutarate + L-Tyrosine <-> L-Glutamate + p-hydroxyphenylpyruvate | cytosol | 2.6.1.1, 2.6.1.5, 2.6.1.57 | ftw:FTW_1208 or ftw:FTW_1295 | -
rxn03397_c | S-Adenosyl-L-methionine + 2-Octaprenyl-6-methoxy-1,4-benzoquinone -> 2-Octaprenyl-3-methyl-6-methoxy-1,4-benzoquinone + S-Adenosyl-homocysteine + H+ | cytosol | 2.1.1.201 | ftw:FTW_0751 or mrs:Murru_2044 | -
rxn04674 | Demethylphylloquinone + S-Adenosyl-L-methionine -> S-Adenosyl-homocysteine + H+ + Vitamin K1 | cytosol | 2.1.1.163 | ftw:FTW_0751 or mrs:Murru_2044 | -
Nadh:Phylloquinone Oxidoreductase | Vitamin K1 + AH2 <-> A + Phytonadiol | cytosol | 1.6.5.2 | ftu:FTT_0212c or fto:X557_03670 or meth:MBMB1_1731 or esj:SJ05684_b55300 or ftn:FTN_1280 or dat:HRM2_16600 | -
4-Hydroxybenzoyl-CoA hydrolase | 4-Hydroxybenzoyl-CoA + H2O -> CoA + H+ + 4-Hydroxybenzoate | cytosol | 3.1.2.23 | hmi:soil367_07720 | -
rxn03394 | 2-Octaprenylphenol + NADPH + O2 + H+ -> 2-Octaprenyl-6-hydroxyphenol + H2O + NADP | cytosol | 1.14.13.- | ftu:FTT_1217c | -
2-polyprenylphenol,NADPH:oxygen oxidoreductase (6-hydroxylating) | 2-Polyprenylphenol + NADPH + O2 + H+ <-> H2O + NADP + 3-Polyprenylcatechol | cytosol | - | ftu:FTT_1217c | -

Genes: ftu:FTT_0857c, ftu:FTT_0212c, fto:X557_03670, meth:MBMB1_1731, esj:SJ05684_b55300, ftn:FTN_1280, dat:HRM2_16600, ftu:FTT_1218c, wba:UR17_C0001G0511, ftw:FTW_0310, ftw:FTW_1208, ftw:FTW_1295, ftw:FTW_0751, mrs:Murru_2044, limn:HKT17_09980, ftu:FTT_0537, ftw:FTW_1328, hmi:soil367_07720, ftu:FTT_1217c

Subsystem: Ubiquinone and other terpenoid-quinone biosynthesis